One subsystem of MegaModel for ASV00120 from 4 GCFs (ModelSEED/ProjectNotebooks), a genome-scale metabolic model of an organism or community that the file does not name: 28 reactions and 39 genes.
The model file names no subsystems; reactions are grouped by the subsystem or pathway that their identifiers have in BiGG, VMH, KEGG or MetaCyc, so a group may be only a fragment of its pathway.

- Arbutin 6-phosphate + H2O => Hydroquinone + D-Glucose 6-phosphate in the cytosol. Arbutin 6-phosphate glucohydrolase (EC 3.2.1.86), encoded by HMPREF1025_RS03250 or HMPREF1025_RS08555 or HMPREF1025_RS13860. MetaNetX MNXR80352.
- N-acetyl-D-glucosamine 6-phosphate(2-) + H2O => D-Glucosamine 6-phosphate + Acetate in the cytosol. N-Acetylglucosamine-6-Phosphate Deacetylase (EC 3.5.1.25), encoded by HMPREF1025_RS01480. Rhea 22939; KEGG R02059; MetaNetX MNXR95528.
- D-Glucosamine 6-phosphate + H2O => D-Fructose 6-phosphate + Ammonium in the cytosol. Glucosamine-6-Phosphate Deaminase (EC 3.5.99.6), encoded by HMPREF1025_RS06055. Rhea 12175; KEGG R00765; MetaNetX MNXR99905.
- D-Glyceraldehyde + H+ + NADH <=> Glycerol + NAD+ in the cytosol. alcohol dehydrogenase (glycerol) (EC 1.1.1.1), encoded by HMPREF1025_RS11920 or HMPREF1025_RS05835 or HMPREF1025_RS08640. MetaNetX MNXR68334.
- ATP + Glycerol => ADP + Glycerol 3-phosphate + H+ in the cytosol. Glycerol Kinase (EC 2.7.1.30), encoded by HMPREF1025_RS03555. Rhea 21647; KEGG R00847; MetaNetX MNXR100348.
- Glycerol 3-phosphate + NADP+ => Dihydroxyacetone phosphate + H+ + NADPH in the cytosol. glycerol-3-phosphate dehydrogenase (NADP) (EC 1.1.1.94), encoded by HMPREF1025_RS09485. Rhea 11099; KEGG R00844; MetaNetX MNXR99877.
- Dihydroxyacetone phosphate + H2O => glycerone + phosphate in the cytosol. Alkaline Phosphatase (EC 3.1.3.1), encoded by HMPREF1025_RS03685. MetaNetX MNXR662.
- D-Tagatose 1,6-biphosphate <=> Dihydroxyacetone phosphate + Glyceraldehyde 3-phosphate in the cytosol. Tagatose-bisphosphate aldolase (EC 4.1.2.40), encoded by HMPREF1025_RS01470. MetaNetX MNXR51075.
- butanol + NAD+ <=> Butanal + H+ + NADH in the cytosol. alcohol dehydrogenase (butanol) (EC 1.1.1.-), encoded by unknown gene and (HMPREF1025_RS02630 or HMPREF1025_RS01450). MetaNetX MNXR15352.
- Maltose + maltotriose => D-glucose + Maltotetraose in the cytosol. Amylomaltase (maltotriose) (EC 2.4.1.25), encoded by HMPREF1025_RS05045. MetaNetX MNXR94163.
- Maltose + Maltotetraose => maltopentaose + D-glucose in the cytosol. Amylomaltase (maltotetraose) (EC 2.4.1.25), encoded by HMPREF1025_RS05045. MetaNetX MNXR94164.
- Maltose + maltopentaose => Maltohexaose + D-glucose in the cytosol. Amylomaltase (maltopentaose) (EC 2.4.1.25), encoded by HMPREF1025_RS05045. MetaNetX MNXR94165.
- Maltose + Maltohexaose => maltoheptaose + D-glucose in the cytosol. Amylomaltase (maltohexaose) (EC 2.4.1.25), encoded by HMPREF1025_RS05045. MetaNetX MNXR94166.
- 6-Phospho-beta-D-glucosyl-(1,4)-D-glucose + H2O => D-Glucose 6-phosphate + D-glucose in the cytosol. 6-phospho-beta-glucosidase (EC 3.2.1.86), encoded by HMPREF1025_RS03250 or HMPREF1025_RS08555 or HMPREF1025_RS13860. MetaNetX MNXR93692.
- ATP + D-Fructose 1-phosphate => ADP + D-Fructose 1,6-bisphosphate + H+ in the cytosol. fructose-1-phosphate kinase (EC 2.7.1.56), encoded by HMPREF1025_RS05430 and unknown gene. MetaNetX MNXR2301.
- Melibiose + H2O => D-Galactose + D-glucose in the cytosol. a-galactosidase (melibiose) (EC 3.2.1.22), encoded by HMPREF1025_RS05795 or HMPREF1025_RS11755. MetaNetX MNXR93706.
- ATP + D-Fructose => ADP + D-Fructose 6-phosphate + H+ in the cytosol. Hexokinase (D-Fructose:ATP) (EC 2.7.1.1, 2.7.1.4), no gene assigned. KEGG R00867; MetaNetX MNXR100614.
- Lactose + H2O => D-Galactose + D-glucose in the cytosol. b-galactosidase (EC 3.2.1.23), encoded by HMPREF1025_RS05305 or HMPREF1025_RS11365 or HMPREF1025_RS10920 or HMPREF1025_RS05815. MetaNetX MNXR93705.
- 2-Oxobutanoate + CoA => Propanoyl-CoA + Formate in the cytosol. 2-Oxobutanoate formate lyase (EC 2.3.1.54), encoded by HMPREF1025_RS04660. MetaNetX MNXR3938.
- phosphate + Propanoyl-CoA => CoA + Propanoyl phosphate in the cytosol. Phosphate acetyltransferase (EC 2.3.1.8), encoded by HMPREF1025_RS09415. MetaNetX MNXR4501.
- Propanoyl phosphate + ADP <=> Propionate + ATP in the cytosol. Propionate kinase (EC 2.7.2.1), encoded by HMPREF1025_RS09420. MetaNetX MNXR4375.
- D-Tagatose 6-phosphate + ATP => D-Tagatose 1,6-biphosphate + ADP + H+ in the cytosol. Phosphofructokinase (EC 2.7.1.11), encoded by (unknown gene and HMPREF1025_RS05430) or HMPREF1025_RS05340 or HMPREF1025_RS05700 or HMPREF1025_RS08205 or HMPREF1025_RS11410. MetaNetX MNXR4173.
- 2-phosphonatoglycolate(3-) + H2O => glycolate + phosphate in the cytosol. Phosphoglycolate Phosphatase (EC 3.1.3.18), encoded by HMPREF1025_RS08985 or HMPREF1025_RS09160 or HMPREF1025_RS06000. MetaNetX MNXR4193.
- alpha-D-Ribose 1-phosphate <=> alpha-D-Ribose 5-phosphate in the cytosol. Phosphopentomutase (EC 5.4.2.-, 5.4.2.2, 5.4.2.7), encoded by HMPREF1025_RS12020. MetaNetX MNXR103115.
- L-tartrate => H2O + Oxaloacetate in the cytosol. L(+)-tartrate dehydratase (EC 4.2.1.32), encoded by HMPREF1025_RS08815 or HMPREF1025_RS08810. MetaNetX MNXR8544.
- alpha,alpha-Trehalose 6-phosphate + H2O => D-Glucose 6-phosphate + D-glucose in the cytosol. trehalose-6-phosphate hydrolase (EC 3.2.1.93), encoded by HMPREF1025_RS01030 or HMPREF1025_RS06400. MetaNetX MNXR93690.
- UDPglucose <=> UDP-D-galactose(2-) in the cytosol. UDPglucose 4-Epimerase (EC 5.1.3.2), encoded by HMPREF1025_RS01070. KEGG R00291; MetaNetX MNXR105057.
- D-xylulose + ATP => ADP + H+ + D-xylulose 5-phosphate(2-) in the cytosol. Xylulokinase (EC 2.7.1.17), encoded by HMPREF1025_RS08600. KEGG R01639; MetaNetX MNXR105255.

Genes: HMPREF1025_RS03250, HMPREF1025_RS08555, HMPREF1025_RS13860, HMPREF1025_RS01480, HMPREF1025_RS11920, HMPREF1025_RS05835, HMPREF1025_RS08640, HMPREF1025_RS02630, HMPREF1025_RS01450, HMPREF1025_RS03685, HMPREF1025_RS05045, HMPREF1025_RS05430, HMPREF1025_RS09485, HMPREF1025_RS06055, HMPREF1025_RS05795, HMPREF1025_RS11755, HMPREF1025_RS03555, HMPREF1025_RS05305, HMPREF1025_RS11365, HMPREF1025_RS10920, HMPREF1025_RS05815, HMPREF1025_RS04660, HMPREF1025_RS05340, HMPREF1025_RS05700, HMPREF1025_RS08205, HMPREF1025_RS11410, HMPREF1025_RS08985, HMPREF1025_RS09160, HMPREF1025_RS06000, HMPREF1025_RS09420, HMPREF1025_RS12020, HMPREF1025_RS09415, HMPREF1025_RS08815, HMPREF1025_RS08810, HMPREF1025_RS01470, HMPREF1025_RS01030, HMPREF1025_RS06400, HMPREF1025_RS01070, HMPREF1025_RS08600

Subsystem: Alternate Carbon Metabolism